glycogen degradation I in an organism or community that the file does not name
Subsystem of GCA_000165735.1 (dienerlab/2026_strain_course), a genome-scale metabolic model of an organism or community that the file does not name. It holds 5 reactions and 2 genes.

1. alpha-D-Glucose 1-phosphate 1,6-phosphomutase (rxn00704_c0), EC 5.4.2.2
   Glucose-1-phosphate <-> D-glucose-6-phosphate  (cytosol)
   Genes: GL538208_1_696
   KEGG R08639; MetaNetX MNXR102548

2. D-Ribose 1,5-phosphomutase (rxn00778_c0), EC 5.4.2.2
   Ribose 1-phosphate <-> ribose-5-phosphate  (cytosol)
   Genes: GL538208_1_332 or GL538208_1_696
   MetaNetX MNXR106810

3. alpha-D-Hexose 1-phosphate 1,6-phosphomutase (rxn02379_c0), EC 5.4.2.2
   alpha-D-Hexose 1-phosphate <-> alpha-D-Hexose 6-phosphate  (cytosol)
   Genes: GL538208_1_696
   KEGG R03319; MetaNetX MNXR108091

4. alpha-D-glucose 1,6-phosphomutase (rxn12204_c0), EC 5.4.2.2
   Glucose-1-phosphate <-> beta-D-Glucose 6-phosphate  (cytosol)
   Genes: GL538208_1_696

5. D-Ribose 1,5-phosphomutase (rxn15115_c0), EC 5.4.2.2
   Ribose 1-phosphate <-> alpha-D-Ribose 5-phosphate  (cytosol)
   Genes: GL538208_1_332 or GL538208_1_696

Genes: GL538208_1_696, GL538208_1_332